AGORA2 Staphylococcus aureus LVP2: genome-scale metabolic model of Staphylococcus aureus LVP2 (version 2.01)
AGORA2 reconstructs the metabolism of human-associated microbes: drafts from KBase/ModelSEED refined with the DEMETER pipeline (Heinken et al. 2023, PMID 36658342).

The model has 1408 reactions, 1174 metabolites and 831 genes. Metabolites by compartment: cytosol 1006, extracellular space 168.

Subsystems (reactions, genes):
- Transport, extracellular: 190, 147
- Exchange/demand reaction: 186, 112
- Glycerophospholipid metabolism: 158, 23
- Fatty acid synthesis: 124, 11
- Cell wall biosynthesis: 71, 32
- Nucleotide interconversion: 67, 30
- Valine, leucine, and isoleucine metabolism: 33, 26
- Glycolysis/gluconeogenesis: 33, 33
- Arginine and proline metabolism: 25, 26
- Ubiquinone and other terpenoid-quinone biosynthesis: 24, 9
- Folate metabolism: 24, 20
- Pyrimidine synthesis: 23, 14
- Pyruvate metabolism: 22, 27
- Glycine, serine, alanine, and threonine metabolism: 22, 23
- Citric acid cycle: 21, 22
- Pentose phosphate pathway: 20, 19
- Methionine and cysteine metabolism: 19, 21
- Peptide metabolism: 18, 3
- Histidine metabolism: 16, 16
- Reactions with no subsystem: 15, 20
- Vitamin B2 metabolism: 14, 13
- Aminosugar metabolism: 13, 16
- Thiamine metabolism: 12, 9
- Vitamin B12 metabolism: 11, 3
- CoA synthesis: 11, 10
- Purine synthesis: 11, 11
- Phenylalanine metabolism: 11, 11
- Purine catabolism: 10, 9
- Heme synthesis: 10, 10
- Pyrimidine catabolism: 10, 4
- NAD metabolism: 10, 8
- Galactose metabolism: 9, 6
- Tryptophan metabolism: 9, 14
- Fatty acid oxidation: 9, 8
- Lysine metabolism: 8, 9
- Alanine and aspartate metabolism: 8, 8
- Terpenoid backbone biosynthesis: 8, 5
- Drug metabolism: 7, 4
- Glutamate metabolism: 7, 8
- Glyoxylate and dicarboxylate metabolism: 7, 9
- Glutathione metabolism: 6, 4
- Urea cycle: 6, 7
- Cholesterol metabolism: 6, 5
- Fructose and mannose metabolism: 6, 6
- Propanoate metabolism: 5, 7
- Butanoate metabolism: 5, 5
- Biotin metabolism: 5, 6
- Squalene and cholesterol synthesis: 5, 6
- Starch and sucrose metabolism: 5, 3
- Unassigned: 5, 4
- Beta-alanine metabolism: 4, 3
- Nucleotide salvage pathway: 4, 4
- Pentose and glucuronate interconversions: 3, 3
- Tetrahydrobiopterin metabolism: 3, 2
- Naphthalene degradation: 3, 1
- Inositol phosphate metabolism: 3, 1
- Tyrosine metabolism: 3, 4
- ROS detoxification: 3, 8
- Polycyclic aromatic hydrocarbon degradation: 2, 1
- Vitamin B6 metabolism: 2, 3
- Aminobenzoate degradation: 2, 2
- Methane metabolism: 2, 2
- Oxidative phosphorylation: 2, 5
- tRNA Charging: 2, 2
- Nitrogen metabolism: 2, 1
- Sulfur metabolism: 2, 4
- Benzoate degradation: 1, 1
- Miscellaneous: 1, 0
- Selenoamino acid metabolism: 1, 1
- Biosynthesis of siderophore group nonribosomal peptides: 1, 1
- Lipoate metabolism: 1, 2
- Others: 1, 1